Lactobacillus curieae CCTCC M 2011381 (Tjmoutinho/Lactobacillus): Reactions with no subsystem (part 2 of 2)
Organism: Lentilactobacillus curieae
284 reactions and 203 genes.

141. CTP:D-fructose-6-phosphate 1-phosphotransferase (rxn00554_c), EC 2.7.1.11
   CTP + D-fructose-6-phosphate <=> H+ + CDP + D-fructose-1,6-bisphosphate  (cytosol)
   Genes: 1138822_._4_._peg_._1183 or 1138822_._4_._peg_._1708

142. D-mannose-6-phosphate aldose-ketose-isomerase (rxn00559_c), EC 5.3.1.8
   D-mannose-6-phosphate <=> D-fructose-6-phosphate  (cytosol)
   Genes: 1138822_._4_._peg_._94

143. D-glucose-6-phosphate aldose-ketose-isomerase (rxn00558_c), EC 5.3.1.9
   D-glucose-6-phosphate <=> D-fructose-6-phosphate  (cytosol)
   Genes: 1138822_._4_._peg_._784 or 1138822_._4_._peg_._95

144. beta-D-fructose-2,6-bisphosphate 2-phosphohydrolase (rxn00550_c), EC 3.1.3.46
   H2O + D-Fructose 2,6-bisphosphate <=> Phosphate + 2 H+ + D-fructose-6-phosphate  (cytosol)
   Genes: 1138822_._4_._peg_._35 or 1138822_._4_._peg_._599

145. Maltodextrin glucosidase (maltoheptaose) (rxn08936_c)
   H2O + Maltoheptaose <=> D-Glucose + Maltohexaose  (cytosol)
   Genes: 1138822_._4_._peg_._422

146. beta-glucosidase (methyl-alpha-D-glucoside) (rxn09978_c), EC 3.2.1.21
   H2O + alpha-Methyl-D-glucoside <=> D-Glucose + Methanol  (cytosol)
   Genes: 1138822_._4_._peg_._443

147. beta-glucosidase (rxn09979_c), EC 3.2.1.21
   H2O + beta-Methylglucoside <=> D-Glucose + Methanol  (cytosol)
   Genes: 1138822_._4_._peg_._443

148. ATP:nucleoside-phosphate phosphotransferase (rxn05814_c), EC 2.7.4.4
   ATP + Nucleoside phosphate <=> ADP + NDP  (cytosol)
   Genes: 1138822_._4_._peg_._1070

149. diacylglycerol kinase (n-C14:1) (rxn08296_c), EC 2.7.1.107
   ATP + 1,2-Diacyl-sn-glycerol ditetradec-7-enoyl <=> ADP + 1,2-ditetradec-7-enoyl-sn-glycerol 3-phosphate  (cytosol)
   Genes: 1138822_._4_._peg_._952

150. CDP-diacylglycerol synthetase (n-C14:1) (rxn08308_c), EC 2.7.7.41
   CTP + 1,2-ditetradec-7-enoyl-sn-glycerol 3-phosphate <=> PPi + H+ + CDP-1,2-ditetradec-7-enoylglycerol  (cytosol)
   Genes: 1138822_._4_._peg_._915

151. rxn02687 (rxn02687_c), EC 1.1.1.379, 1.2.1.-
   NAD + (R)-Mandelate <=> NADH + H+ + Benzoylformate  (cytosol)
   Genes: 1138822_._4_._peg_._1483

152. ATP:sedoheptulose 1-phosphotransferase (rxn02703_c), EC 2.7.1.3
   ATP + Volemulose <=> ADP + Sedoheptulose 1-phosphate  (cytosol)
   Genes: 1138822_._4_._peg_._1651

153. reduced-riboflavin:NAD+ oxidoreductase (rxn08521_c), EC 1.5.1.30, 1.5.1.41
   NADH + 2 H+ + Riboflavin <=> NAD + Reduced riboflavin  (cytosol)
   Genes: 1138822_._4_._peg_._1078

154. 2-Acetolactate carboxy-lyase (rxn02113_c), EC 4.1.1.5
   H+ + ALCTT => CO2 + ACTN  (cytosol)
   Genes: 1138822_._4_._peg_._25

155. NAD kinase (dTTP) (rxn10060_c), EC 2.7.1.23
   NAD + TTP <=> NADP + H+ + dTDP  (cytosol)
   Genes: 1138822_._4_._peg_._1920

156. methionyl aminopeptidase (rxn12638_c)
   H2O + gly-pro-L => Glycine + L-Proline  (cytosol)
   Genes: 1138822_._4_._peg_._1453 or 1138822_._4_._peg_._1669

157. lactate oxidation (rxn08792_c), EC 1.1.2.3
   L-Lactate + Ubiquinone-8 => Pyruvate + Ubiquinol-8  (cytosol)
   Genes: 1138822_._4_._peg_._1943 or 1138822_._4_._peg_._529

158. 2-Acetolactate pyruvate-lyase (carboxylating) (rxn02185_c), EC 2.2.1.6
   TPP + ALCTT <=> Pyruvate + 2-Hydroxyethyl-ThPP  (cytosol)
   Genes: 1138822_._4_._peg_._26

159. isopentadecanoyl-Diacylglycerol kinase (rxn10256_c), EC 2.7.1.107
   ATP + 1,2-Diisopentadecanoyl-sn-glycerol <=> ADP + 1,2-diisopentadecanoyl-sn-glycerol 3-phosphate  (cytosol)
   Genes: 1138822_._4_._peg_._952

160. isopentadecanoyl-phosphatidate cytidylyltransferase (rxn10223_c), EC 2.7.7.41
   CTP + 1,2-diisopentadecanoyl-sn-glycerol 3-phosphate <=> PPi + H+ + CDP-1,2-diisopentadecanoylglycerol  (cytosol)
   Genes: 1138822_._4_._peg_._915

161. Biuret amidohydrolase (rxn03848_c), EC 3.5.1.84
   H2O + H+ + Biuret <=> CO2 + NH3 + Urea  (cytosol)
   Genes: 1138822_._4_._peg_._1374 or 1138822_._4_._peg_._1868

162. D-ribose aldose-ketose-isomerase (rxn00798_c), EC 5.3.1.20
   D-Ribose <=> D-Ribulose  (cytosol)
   Genes: 1138822_._4_._peg_._705

163. diacylglycerol kinase (n-C18:1) (rxn08300_c), EC 2.7.1.107
   ATP + 1,2-Diacyl-sn-glycerol dioctadec-11-enoyl <=> ADP + 1,2-dioctadec-11-enoyl-sn-glycerol 3-phosphate  (cytosol)
   Genes: 1138822_._4_._peg_._952

164. CDP-diacylglycerol synthetase (n-C18:1) (rxn08312_c), EC 2.7.7.41
   CTP + 1,2-dioctadec-11-enoyl-sn-glycerol 3-phosphate <=> PPi + H+ + CDP-1,2-dioctadec-11-enoylglycerol  (cytosol)
   Genes: 1138822_._4_._peg_._915

165. diacylglycerol kinase (n-C16:0) (rxn08297_c), EC 2.7.1.107
   ATP + 1,2-Diacyl-sn-glycerol dihexadecanoyl <=> ADP + 1,2-dihexadecanoyl-sn-glycerol 3-phosphate  (cytosol)
   Genes: 1138822_._4_._peg_._952

166. CDP-diacylglycerol synthetase (n-C16:0) (rxn08309_c), EC 2.7.7.41
   CTP + 1,2-dihexadecanoyl-sn-glycerol 3-phosphate <=> PPi + H+ + CDP-1,2-dihexadecanoylglycerol  (cytosol)
   Genes: 1138822_._4_._peg_._915

167. 14-methyl-trans-pentadec-2-enoyl-ACP:NAD+ oxidoreductase (A-specific) (rxn05450_c), EC 1.3.1.0
   NADH + H+ + 14-methyl-trans-pentadec-2-enoyl-ACP => NAD + 14-methyl-pentadecanoyl-ACP  (cytosol)
   Genes: 1138822_._4_._peg_._1786

168. Undecaprenyl-diphospho-N-acetylmuramoyl-(N-acetylglucosamine)- (rxn03406_c), EC 6.3.1.2
   ATP + NH3 + Undecaprenyl-diphospho-N-acetylmuramoyl-(N-acetylglucosamine)-L-alanyl-D-glutamyl-L-lysyl-D-alanyl-D-alanine => ADP + Phosphate + H+ + Undecaprenyl-diphospho-N-acetylmuramoyl-(N-acetylglucosamine)-L-alanyl-D-glutaminyl-L-lysyl-D-alanyl-D-alanine  (cytosol)
   Genes: 1138822_._4_._peg_._1092

169. 10-methyl-trans-undec-2-enoyl-ACP:NAD+ oxidoreductase (A-specific) (rxn05448_c), EC 1.3.1.0
   NADH + H+ + 10-methyl-trans-undec-2-enoyl-ACP => NAD + 10-methyl-undecanoyl-ACP  (cytosol)
   Genes: 1138822_._4_._peg_._1786

170. 10-methyl-undecanoyl-ACP:malonyl-[acyl-carrier-protein] C-acyltransferase (decarboxylating) (rxn05425_c), EC 2.3.1.0
   Malonyl-acyl-carrierprotein- + 10-methyl-undecanoyl-ACP => CO2 + ACP + 12-methyl-3-oxo-tridecanoyl-ACP  (cytosol)
   Genes: 1138822_._4_._peg_._1776 and 1138822_._4_._peg_._1780

171. 6-methyl-trans-hept-2-enoyl-ACP:NAD+ oxidoreductase (A-specific) (rxn05446_c), EC 1.3.1.0
   NADH + H+ + 6-methyl-trans-hept-2-enoyl-ACP => NAD + 6-methyl-heptanoyl-ACP  (cytosol)
   Genes: 1138822_._4_._peg_._1786

172. 6-methyl-heptanoyl-ACP:malonyl-[acyl-carrier-protein] C-acyltransferase (decarboxylating) (rxn05417_c), EC 2.3.1.0
   Malonyl-acyl-carrierprotein- + 6-methyl-heptanoyl-ACP => CO2 + ACP + 8-methyl-3-oxo-nonanoyl-ACP  (cytosol)
   Genes: 1138822_._4_._peg_._1776 and 1138822_._4_._peg_._1780

173. guanylate kinase (GMP:dATP) (rxn09562_c)
   H+ + dATP + GMP <=> GDP + dADP  (cytosol)
   Genes: 1138822_._4_._peg_._1070

174. rxn03282 (rxn03282_c), EC 1.1.1.1
   NAD + 5beta-Cholestane-3alpha,7alpha,26-triol <=> NADH + H+ + 3alpha,7alpha-Dihydroxy-5beta-cholestan-26-al  (cytosol)
   Genes: 1138822_._4_._peg_._1117 or 1138822_._4_._peg_._1371 or 1138822_._4_._peg_._1398 or 1138822_._4_._peg_._1541 or 1138822_._4_._peg_._699

175. Isomaltose 6-alpha-D-glucanohydrolase (rxn01259_c), EC 3.2.1.10
   H2O + Brachiose => 2 D-Glucose  (cytosol)
   Genes: 1138822_._4_._peg_._422

176. RNA transcription (rxn13784_c)
   => RNA transcription  (cytosol)
   Genes: 1138822_._4_._peg_._1053 and 1138822_._4_._peg_._1712 and 1138822_._4_._peg_._1713 and 1138822_._4_._peg_._1744 and 1138822_._4_._peg_._609 and 1138822_._4_._peg_._610 and 1138822_._4_._peg_._624 and 1138822_._4_._peg_._920 and 1138822_._4_._peg_._958

177. N-Methylhexanamide amidohydrolase (rxn02584_c), EC 3.5.1.39
   H2O + N-Methylhexanamide <=> Methanamine + Hexanoate  (cytosol)
   Genes: 1138822_._4_._peg_._851

178. alpha-D-Hexose 1-phosphate 1,6-phosphomutase (rxn02379_c), EC 5.4.2.2
   alpha-D-Hexose 1-phosphate <=> alpha-D-Hexose 6-phosphate  (cytosol)
   Genes: 1138822_._4_._peg_._1181

179. Acetyl-CoA:maltose O-acetyltransferase (rxn01133_c), EC 2.3.1.79
   Acetyl-CoA + Maltose => CoA + Acetyl-maltose  (cytosol)
   Genes: 1138822_._4_._peg_._1409 or 1138822_._4_._peg_._450 or 1138822_._4_._peg_._734

180. aminopeptidase (rxn12643_c), EC 3.4.13.18
   H2O + Ala-Leu => L-Alanine + L-Leucine  (cytosol)
   Genes: 1138822_._4_._peg_._1453 or 1138822_._4_._peg_._1669

181. isotetradecanoyl-lipoteichoic acid synthesis (n=24), linked, unsubstituted (rxn10294_c), EC 2.7.8.12
   24 CDPglycerol + Diglucosyl-1,2 diisotetradecanoylglycerol <=> 24 CMP + 24 H+ + Isotetradecanoyllipoteichoic acid (n=24), linked, unsubstituted  (cytosol)
   Genes: 1138822_._4_._peg_._945

182. isotetradecanoyl-lipoteichoic acid synthesis (n=24), linked, glucose substituted (rxn10303_c), EC 2.4.1.52
   24 UDP-glucose + Isotetradecanoyllipoteichoic acid (n=24), linked, unsubstituted <=> 24 UDP + Isotetradecanoyllipoteichoic acid (n=24), linked, glucose substituted  (cytosol)
   Genes: 1138822_._4_._peg_._206

183. Secondary_alcohol:NAD+ oxidoreductase (rxn05872_c), EC 1.1.1.1
   NAD + Secondary alcohol <=> NADH + H+ + Ketone  (cytosol)
   Genes: 1138822_._4_._peg_._1117 or 1138822_._4_._peg_._1371 or 1138822_._4_._peg_._1398 or 1138822_._4_._peg_._1541 or 1138822_._4_._peg_._699

184. Protein biosynthesis (rxn13782_c)
   => Protein biosynthesis  (cytosol)
   Genes: (1138822_._4_._peg_._1006 or 1138822_._4_._peg_._1667) and 1138822_._4_._peg_._1 and 1138822_._4_._peg_._1044 and 1138822_._4_._peg_._1048 and 1138822_._4_._peg_._1059 and 1138822_._4_._peg_._1066 and 1138822_._4_._peg_._1082 and 1138822_._4_._peg_._1084 and 1138822_._4_._peg_._1108 and 1138822_._4_._peg_._1109 and 1138822_._4_._peg_._1118 and 1138822_._4_._peg_._1128 and 1138822_._4_._peg_._1129 and 1138822_._4_._peg_._1131 and 1138822_._4_._peg_._1156 and 1138822_._4_._peg_._1190 and 1138822_._4_._peg_._1292 and 1138822_._4_._peg_._1293 and 1138822_._4_._peg_._1302 and 1138822_._4_._peg_._1303 and 1138822_._4_._peg_._1709 and 1138822_._4_._peg_._1715 and 1138822_._4_._peg_._1716 and 1138822_._4_._peg_._1718 and 1138822_._4_._peg_._1719 and 1138822_._4_._peg_._1720 and 1138822_._4_._peg_._1721 and 1138822_._4_._peg_._1722 and 1138822_._4_._peg_._1723 and 1138822_._4_._peg_._1724 and 1138822_._4_._peg_._1725 and 1138822_._4_._peg_._1726 and 1138822_._4_._peg_._1727 and 1138822_._4_._peg_._1728 and 1138822_._4_._peg_._1729 and 1138822_._4_._peg_._1730 and 1138822_._4_._peg_._1731 and 1138822_._4_._peg_._1732 and 1138822_._4_._peg_._1733 and 1138822_._4_._peg_._1734 and 1138822_._4_._peg_._1735 and 1138822_._4_._peg_._1736 and 1138822_._4_._peg_._1737 and 1138822_._4_._peg_._1741 and 1138822_._4_._peg_._1742 and 1138822_._4_._peg_._1743 and 1138822_._4_._peg_._1745 and 1138822_._4_._peg_._1750 and 1138822_._4_._peg_._1751 and 1138822_._4_._peg_._1760 and 1138822_._4_._peg_._1761 and 1138822_._4_._peg_._1762 and 1138822_._4_._peg_._1850 and 1138822_._4_._peg_._1851 and 1138822_._4_._peg_._1900 and 1138822_._4_._peg_._1931 and 1138822_._4_._peg_._1936 and 1138822_._4_._peg_._1955 and 1138822_._4_._peg_._1974 and 1138822_._4_._peg_._1980 and 1138822_._4_._peg_._302 and 1138822_._4_._peg_._612 and 1138822_._4_._peg_._614 and 1138822_._4_._peg_._616 and 1138822_._4_._peg_._623 and 1138822_._4_._peg_._831 and 1138822_._4_._peg_._837 and 1138822_._4_._peg_._865 and 1138822_._4_._peg_._909 and 1138822_._4_._peg_._940 and 1138822_._4_._peg_._941 and 1138822_._4_._peg_._948 and 1138822_._4_._peg_._955 and 1138822_._4_._peg_._956

185. rxn06752 (rxn06752_c), EC 3.2.1.18
   H2O + GM2 <=> Neu5Ac + GA2  (cytosol)
   Genes: 1138822_._4_._peg_._443

186. rxn06394 (rxn06394_c), EC 3.2.1.18
   Neu5Ac + LacCer <=> H2O + GM3  (cytosol)
   Genes: 1138822_._4_._peg_._443

187. rxn03467 (rxn03467_c), EC 3.2.1.18
   H2O + GT1b <=> Neu5Ac + GD1b  (cytosol)
   Genes: 1138822_._4_._peg_._443

188. rxn06760 (rxn06760_c), EC 3.2.1.18
   Neu5Ac + GM1 <=> H2O + GD1a  (cytosol)
   Genes: 1138822_._4_._peg_._443

189. rxn03185 (rxn03185_c), EC 2.4.99.8
   CMP-N-acetylneuraminate + GD1a <=> CMP + H+ + GT1b  (cytosol)
   Genes: 1138822_._4_._peg_._1075

190. rxn06759 (rxn06759_c), EC 2.4.99.8
   CMP-N-acetylneuraminate + GM1 <=> CMP + H+ + GD1b  (cytosol)
   Genes: 1138822_._4_._peg_._1075

191. isohexadecanoyl-Diacylglycerol kinase (rxn10258_c), EC 2.7.1.107
   ATP + 1,2-Diisohexadecanoyl-sn-glycerol <=> ADP + 1,2-diisohexadecanoyl-sn-glycerol 3-phosphate  (cytosol)
   Genes: 1138822_._4_._peg_._952

192. isohexadecanoyl-phosphatidate cytidylyltransferase (rxn10225_c), EC 2.7.7.41
   CTP + 1,2-diisohexadecanoyl-sn-glycerol 3-phosphate <=> PPi + H+ + CDP-1,2-diisohexadecanoylglycerol  (cytosol)
   Genes: 1138822_._4_._peg_._915

193. Maltodextrin glucosidase (dextrin) (rxn09989_c)
   5 H2O + Dextrin => 6 D-Glucose  (cytosol)
   Genes: 1138822_._4_._peg_._422

194. UDPglucosamine 4-epimerase (rxn02737_c), EC 5.1.3.16
   UDP-glucosamine <=> UDP-galactosamine  (cytosol)
   Genes: 1138822_._4_._peg_._1288

195. O-Acylcarnitine acylhydrolase (rxn06062_c), EC 3.1.1.28
   H2O + O-Acylcarnitine <=> Carboxylic acid + H+ + Carnitine  (cytosol)
   Genes: 1138822_._4_._peg_._1470

196. ATP:erythritol 4-phosphotransferase (rxn01754_c), EC 2.7.1.27
   ATP + Phycite <=> ADP + D-Erythritol 4-phosphate  (cytosol)
   Genes: 1138822_._4_._peg_._240 or 1138822_._4_._peg_._996

197. 3-Oxooctodecanoyl-ACP:malonyl-[acyl-carrier-protein] C-acyltransferase (decarboxylating) (rxn05460_c), EC 2.3.1.0
   hexadecanoyl-acp + Malonyl-acyl-carrierprotein- => CO2 + ACP + 3-Oxooctodecanoyl-ACP  (cytosol)
   Genes: 1138822_._4_._peg_._1776 and 1138822_._4_._peg_._1780

198. rxn04132 (rxn04132_c)
   H2O + 5-Hydroxyisourate => CO2 + H+ + (R)-Allantoin  (cytosol)

199. L-Lactate dehydrogenase (menaquinone) (rxn08793_c), EC 1.1.2.3
   L-Lactate + Menaquinone 8 => Pyruvate + Menaquinol 8  (cytosol)
   Genes: 1138822_._4_._peg_._1943 or 1138822_._4_._peg_._529

200. ATP:viomycin O-phosphotransferase (rxn02576_c), EC 2.7.1.103
   ATP + Viomycin <=> ADP + H+ + O-Phosphoviomycin  (cytosol)
   Genes: 1138822_._4_._peg_._952

201. anteisopentadecanoyl-Diacylglycerol kinase (rxn10257_c), EC 2.7.1.107
   ATP + 1,2-Dianteisopentadecanoyl-sn-glycerol <=> ADP + 1,2-dianteisopentadecanoyl-sn-glycerol 3-phosphate  (cytosol)
   Genes: 1138822_._4_._peg_._952

202. anteisopentadecanoyl-phosphatidate cytidylyltransferase (rxn10224_c), EC 2.7.7.41
   CTP + 1,2-dianteisopentadecanoyl-sn-glycerol 3-phosphate <=> PPi + H+ + CDP-1,2-dianteisopentadecanoylglycerol  (cytosol)
   Genes: 1138822_._4_._peg_._915

203. trehalose 6-phosphate:phosphate b-D-glucosyltransferase (rxn04020_c), EC 2.4.1.216
   Phosphate + Trehalose 6-phosphate <=> D-glucose-6-phosphate + beta-D-Glucose 1-phosphate  (cytosol)
   Genes: 1138822_._4_._peg_._1180

204. anteisopentadecanoyl-lipoteichoic acid synthesis (n=24), linked, unsubstituted (rxn10296_c), EC 2.7.8.12
   24 CDPglycerol + Diglucosyl-1,2 dianteisopentadecanoylglycerol <=> 24 CMP + 24 H+ + Anteisopentadecanoyllipoteichoic acid (n=24), linked, unsubstituted  (cytosol)
   Genes: 1138822_._4_._peg_._945

205. anteisopentadecanoyl-lipoteichoic acid synthesis (n=24), linked, glucose substituted (rxn10305_c), EC 2.4.1.52
   24 UDP-glucose + Anteisopentadecanoyllipoteichoic acid (n=24), linked, unsubstituted <=> 24 UDP + Anteisopentadecanoyllipoteichoic acid (n=24), linked, glucose substituted  (cytosol)
   Genes: 1138822_._4_._peg_._206

206. ATP:protein-L-histidine N(pi)-phosphotransferase (rxn06197_c), EC 2.7.13.1
   ATP + Protein histidine <=> ADP + H+ + Protein N-pros-phosphohistidine  (cytosol)
   Genes: 1138822_._4_._peg_._1404 or 1138822_._4_._peg_._891

207. rxn06750 (rxn06750_c), EC 2.4.99.8
   CMP-N-acetylneuraminate + GM2 <=> CMP + H+ + GD2  (cytosol)
   Genes: 1138822_._4_._peg_._1075

208. PPTT (rxn03892_c), EC 2.5.1.-, 2.5.1.33
   Isopentenyldiphosphate + pendp => PPi + H+ + all-trans-Hexaprenyl diphosphate  (cytosol)
   Genes: 1138822_._4_._peg_._1982

209. trans-hexaprenyltranstransferase (rxn03891_c), EC 2.5.1.-, 2.5.1.30
   Isopentenyldiphosphate + all-trans-Hexaprenyl diphosphate => PPi + H+ + all-trans-Heptaprenyl diphosphate  (cytosol)
   Genes: 1138822_._4_._peg_._1982

210. rxn12008 (rxn12008_c), EC 2.5.1.-
   Isopentenyldiphosphate + all-trans-Heptaprenyl diphosphate => PPi + H+ + Farnesylfarnesylgeraniol  (cytosol)

211. Nitrous-oxide:(acceptor) oxidoreductase (NO-forming) (rxn11932_c), EC 1.7.99.7
   Quinol + 2 NO <=> H2O + Chinone + Nitrous oxide  (cytosol)
   Genes: 1138822_._4_._peg_._55

212. 4-methyl-trans-pent-2-enoyl-ACP:NAD+ oxidoreductase (A-specific) (rxn05445_c), EC 1.3.1.0
   NADH + H+ + 4-methyl-trans-pent-2-enoyl-ACP => NAD + 4-methyl-pentanoyl-ACP  (cytosol)
   Genes: 1138822_._4_._peg_._1786

213. 4-methyl-pentanoyl-ACP:malonyl-[acyl-carrier-protein] C-acyltransferase (decarboxylating) (rxn05413_c), EC 2.3.1.0
   Malonyl-acyl-carrierprotein- + 4-methyl-pentanoyl-ACP => CO2 + ACP + 6-methyl-3-oxo-heptanoyl-ACP  (cytosol)
   Genes: 1138822_._4_._peg_._1776 and 1138822_._4_._peg_._1780

214. 12-methyl-trans-tridec-2-enoyl-ACP:NAD+ oxidoreductase (A-specific) (rxn05449_c), EC 1.3.1.0
   NADH + H+ + 12-methyl-trans-tridec-2-enoyl-ACP => NAD + 12-methyl-tridecanoyl-ACP  (cytosol)
   Genes: 1138822_._4_._peg_._1786

215. 12-methyl-tridecanoyl-ACP:malonyl-[acyl-carrier-protein] C-acyltransferase (decarboxylating) (rxn05429_c), EC 2.3.1.0
   Malonyl-acyl-carrierprotein- + 12-methyl-tridecanoyl-ACP => CO2 + ACP + 14-methyl-3-oxo-pentadecanoyl-ACP  (cytosol)
   Genes: 1138822_._4_._peg_._1776 and 1138822_._4_._peg_._1780

216. [Protein]-L-serine epimerase (rxn06870_c), EC 5.1.1.16
   Protein serine <=> [Protein]-D-serine  (cytosol)
   Genes: 1138822_._4_._peg_._874

217. ADP:D-ribose-5-phosphate adenylyltransferase (rxn00773_c), EC 2.7.7.35
   ADP + ribose-5-phosphate <=> Phosphate + ADPribose  (cytosol)
   Genes: 1138822_._4_._peg_._1811

218. isopentadecanoyl-lipoteichoic acid synthesis (n=24), linked, unsubstituted (rxn10295_c), EC 2.7.8.12
   24 CDPglycerol + Diglucosyl-1,2 diisopentadecanoylglycerol <=> 24 CMP + 24 H+ + Isopentadecanoyllipoteichoic acid (n=24), linked, unsubstituted  (cytosol)
   Genes: 1138822_._4_._peg_._945

219. isopentadecanoyl-lipoteichoic acid synthesis (n=24), linked, glucose substituted (rxn10304_c), EC 2.4.1.52
   24 UDP-glucose + Isopentadecanoyllipoteichoic acid (n=24), linked, unsubstituted <=> 24 UDP + Isopentadecanoyllipoteichoic acid (n=24), linked, glucose substituted  (cytosol)
   Genes: 1138822_._4_._peg_._206

220. CMP-N-acetylneuraminate:alpha-N-acetylneuraminyl-2,3-beta-D-galactoside alpha-2,8-N-acetylneuraminyltransferase (rxn06728_c), EC 2.4.99.8
   CMP-N-acetylneuraminate + alpha-N-Acetylneuraminyl-2,3-beta-D-galactosyl-R <=> CMP + H+ + alpha-N-Acetylneuraminyl-2,8-alpha-N-acetylneuraminyl-2,3-beta-D- galactosyl-R  (cytosol)
   Genes: 1138822_._4_._peg_._1075

221. Lysolecithin 2,3-acylmutase (rxn02391_c), EC 5.4.1.1
   3-Lysolecithin <=> 2-Lysolecithin  (cytosol)
   Genes: 1138822_._4_._peg_._1209

222. Dihydrolipoamide:NAD+ oxidoreductase (rxn01241_c), EC 1.8.1.4
   NAD + Dihydrolipoamide <=> NADH + H+ + Lipoamide  (cytosol)
   Genes: 1138822_._4_._peg_._1864

223. diacylglycerol kinase (n-C12:0) (rxn08294_c), EC 2.7.1.107
   ATP + 1,2-Diacyl-sn-glycerol didodecanoyl <=> ADP + 1,2-didodecanoyl-sn-glycerol 3-phosphate  (cytosol)
   Genes: 1138822_._4_._peg_._952

224. CDP-diacylglycerol synthetase (n-C12:0) (rxn08306_c), EC 2.7.7.41
   CTP + 1,2-didodecanoyl-sn-glycerol 3-phosphate <=> PPi + H+ + CDP-1,2-didodecanoylglycerol  (cytosol)
   Genes: 1138822_._4_._peg_._915

225. 8-methyl-trans-non-2-enoyl-ACP:NAD+ oxidoreductase (A-specific) (rxn05447_c), EC 1.3.1.0
   NADH + H+ + 8-methyl-trans-non-2-enoyl-ACP => NAD + 8-methyl-nonanoyl-ACP  (cytosol)
   Genes: 1138822_._4_._peg_._1786

226. 8-methyl-nonanoyl-ACP:malonyl-[acyl-carrier-protein] C-acyltransferase (decarboxylating) (rxn05421_c), EC 2.3.1.0
   Malonyl-acyl-carrierprotein- + 8-methyl-nonanoyl-ACP => CO2 + ACP + 10-methyl-3-oxo-undecanoyl-ACP  (cytosol)
   Genes: 1138822_._4_._peg_._1776 and 1138822_._4_._peg_._1780

227. myristoyl-lipoteichoic acid synthesis (n=24), linked, unsubstituted (rxn10290_c), EC 2.7.8.12
   24 CDPglycerol + Diglucosyl-1,2 dimyristoylglycerol <=> 24 CMP + 24 H+ + Myristoyllipoteichoic acid (n=24), linked, unsubstituted  (cytosol)
   Genes: 1138822_._4_._peg_._945

228. myristoyl-lipoteichoic acid synthesis (n=24), linked, glucose substituted (rxn10299_c), EC 2.4.1.52
   24 UDP-glucose + Myristoyllipoteichoic acid (n=24), linked, unsubstituted <=> 24 UDP + Myristoyllipoteichoic acid (n=24), linked, glucose substituted  (cytosol)
   Genes: 1138822_._4_._peg_._206

229. Undecaprenyl-diphospho-N-acetylmuramoyl-(N-acetylglucosamine)- (rxn03409_c), EC 6.3.1.2
   ATP + NH3 + Undecaprenyl-diphospho-N-acetylmuramoyl--N-acetylglucosamine-L-ala-D-glu-meso-2-6-diaminopimeloyl-D-ala-D-ala => ADP + Phosphate + H+ + Undecaprenyl-diphospho-N-acetylmuramoyl-(N-acetylglucosamine)-L-alanyl-D-glutaminyl-meso-2,6-diaminopimeloyl-D-alanyl-D-alanine  (cytosol)
   Genes: 1138822_._4_._peg_._1092

230. CDP-glycerol:poly(glycerophosphate) glycerophosphotransferase (rxn10192_c), EC 2.7.8.12
   45 CDPglycerol + N-Acetyl-beta-D-mannosaminyl-1,4-N-acetyl-D- glucosaminyldiphosphoundecaprenol <=> 45 CMP + 45 H+ + Prenol-45n teichoic acid  (cytosol)
   Genes: 1138822_._4_._peg_._943 and 1138822_._4_._peg_._945

231. Poly(glycerol-phosphate) alpha-glucosyltransferase (rxn10193_c), EC 2.4.1.52
   45 UDP-glucose + Prenol-45n teichoic acid <=> 45 UDP + Prenol-45n teichoic acid-glucose substituted  (cytosol)
   Genes: 1138822_._4_._peg_._206

232. D-alanine-poly(phosphoribitol) ligase (rxn10191_c), EC 6.1.1.13
   45 ATP + 45 D-Alanine + Prenol-45n teichoic acid => 45 PPi + 45 AMP + 90 H+ + Prenol-45n teichoic acid-alanine substituted  (cytosol)

233. adenylate kinase (Inorganic triphosphate) (rxn10052_c)
   AMP + Triphosphate <=> ADP + PPi  (cytosol)
   Genes: 1138822_._4_._peg_._1739

234. rxn04133 (rxn04133_c)
   H2O + 5-Hydroxyisourate => CO2 + H+ + Allantoin  (cytosol)

235. palmitoyl-lipoteichoic acid synthesis (n=24), linked, unsubstituted (rxn10289_c), EC 2.7.8.12
   24 CDPglycerol + Diglucosyl-1,2 dipalmitoylglycerol <=> 24 CMP + 24 H+ + Palmitoyllipoteichoic acid (n=24), linked, unsubstituted  (cytosol)
   Genes: 1138822_._4_._peg_._945

236. palmitoyl-lipoteichoic acid synthesis (n=24), linked, glucose substituted (rxn10298_c), EC 2.4.1.52
   24 UDP-glucose + Palmitoyllipoteichoic acid (n=24), linked, unsubstituted <=> 24 UDP + Palmitoyllipoteichoic acid (n=24), linked, glucose substituted  (cytosol)
   Genes: 1138822_._4_._peg_._206

237. hydrogen peroxide reductase (thioredoxin) (rxn09296_c), EC 1.11.1.-
   H2O2 + trdrd => 2 H2O + trdox  (cytosol)
   Genes: Thioredoxin or Thioredoxin

238. trans-Octodec-2-enoyl-ACP:NAD+ oxidoreductase (A-specific) (rxn05464_c), EC 1.3.1.0
   NADH + H+ + trans-Octodec-2-enoyl-ACP => NAD + Octodecanoyl-ACP  (cytosol)
   Genes: 1138822_._4_._peg_._1786

239. isotetradecanoyl-Diacylglycerol kinase (rxn10255_c), EC 2.7.1.107
   ATP + 1,2-Diisotetradecanoyl-sn-glycerol <=> ADP + 1,2-diisotetradecanoyl-sn-glycerol 3-phosphate  (cytosol)
   Genes: 1138822_._4_._peg_._952

240. isotetradecanoyl-phosphatidate cytidylyltransferase (rxn10222_c), EC 2.7.7.41
   CTP + 1,2-diisotetradecanoyl-sn-glycerol 3-phosphate <=> PPi + H+ + CDP-1,2-diisotetradecanoylglycerol  (cytosol)
   Genes: 1138822_._4_._peg_._915

241. diacylglycerol kinase (n-C14:0) (rxn08295_c), EC 2.7.1.107
   ATP + 1,2-Diacyl-sn-glycerol ditetradecanoyl <=> ADP + 1,2-ditetradecanoyl-sn-glycerol 3-phosphate  (cytosol)
   Genes: 1138822_._4_._peg_._952

242. CDP-diacylglycerol synthetase (n-C14:0) (rxn08307_c), EC 2.7.7.41
   CTP + 1,2-ditetradecanoyl-sn-glycerol 3-phosphate <=> PPi + H+ + CDP-1,2-ditetradecanoylglycerol  (cytosol)
   Genes: 1138822_._4_._peg_._915

243. 2-dehydropantoate formaldehyde-lyase (3-methyl-2-oxobutanoate-forming) (rxn00905_c), EC 2.1.2.11, 4.1.2.12
   2-Dehydropantoate <=> Formaldehyde + 3-Methyl-2-oxobutanoate  (cytosol)
   Genes: 1138822_._4_._peg_._473

244. formaldehyde:NAD+ oxidoreductase (mycothiol-formylating) (rxn03618_c), EC 1.2.1.-, 1.2.1.66
   NAD + Formaldehyde + Mycothiol <=> NADH + H+ + S-Formylmycothiol  (cytosol)
   Genes: 1138822_._4_._peg_._1483

245. diacylglycerol kinase (n-C16:1) (rxn08298_c), EC 2.7.1.107
   ATP + 1,2-Diacyl-sn-glycerol dihexadec-9-enoyl <=> ADP + 1,2-dihexadec-9-enoyl-sn-glycerol 3-phosphate  (cytosol)
   Genes: 1138822_._4_._peg_._952

246. CDP-diacylglycerol synthetase (n-C16:1) (rxn08310_c), EC 2.7.7.41
   CTP + 1,2-dihexadec-9-enoyl-sn-glycerol 3-phosphate <=> PPi + H+ + CDP-1,2-dihexadec-9-enoylglycerol  (cytosol)
   Genes: 1138822_._4_._peg_._915

247. TECA4S (rxn10197_c)
   H2O + 30 UDP-glucose + 30 UDP-N-acetyl-D-galactosamine => 30 UDP + 30 H+ + 30 UMP + tcam  (cytosol)

248. isoheptadecanoyl-UDP-glucosyltransferase (monoglucosyl) (rxn10283_c)
   UDP-glucose + 1,2-Diisoheptadecanoyl-sn-glycerol => UDP + Monoglucosyl-1,2 diisoheptadecanoylglycerol  (cytosol)

249. isoheptadecanoyl-UDP-glucosyltransferase (diglucosyl) (rxn10274_c)
   UDP-glucose + Monoglucosyl-1,2 diisoheptadecanoylglycerol => UDP + Diglucosyl-1,2 diisoheptadecanoylglycerol  (cytosol)

250. isoheptadecanoyl-lipoteichoic acid synthesis (n=24), linked, unsubstituted (rxn10292_c), EC 2.7.8.12
   24 CDPglycerol + Diglucosyl-1,2 diisoheptadecanoylglycerol <=> 24 CMP + 24 H+ + Isoheptadecanoyllipoteichoic acid (n=24), linked, unsubstituted  (cytosol)
   Genes: 1138822_._4_._peg_._945

251. isoheptadecanoyl-lipoteichoic acid synthesis (n=24), linked, glucose substituted (rxn10301_c), EC 2.4.1.52
   24 UDP-glucose + Isoheptadecanoyllipoteichoic acid (n=24), linked, unsubstituted <=> 24 UDP + Isoheptadecanoyllipoteichoic acid (n=24), linked, glucose substituted  (cytosol)
   Genes: 1138822_._4_._peg_._206

252. isoheptadecanoyl-lipoteichoic acid synthesis (n=24), unlinked, D-alanine substituted (rxn10319_c)
   24 ATP + 24 D-Alanine + Isoheptadecanoyllipoteichoic acid (n=24), linked, unsubstituted => 24 PPi + 24 AMP + 48 H+ + Isoheptadecanoyllipoteichoic acid (n=24), linked, D-alanine substituted  (cytosol)

253. isoheptadecanoyl-lipoteichoic acid synthesis (n=24), linked, N-acetylglucosamine substituted (rxn10310_c), EC 2.7.8.-
   24 UDP-N-acetylglucosamine + Isoheptadecanoyllipoteichoic acid (n=24), linked, unsubstituted => 24 UDP + Isoheptadecanoyllipoteichoic acid (n=24), linked, N-acetyl-D-glucosamine  (cytosol)

254. stearoyl-UDP-glucosyltransferase (monoglucosyl) (rxn10282_c)
   UDP-glucose + 1,2-Diacyl-sn-glycerol dioctadecanoyl => UDP + Monoglucosyl-1,2 distearoylglycerol  (cytosol)

255. stearoyl-UDP-glucosyltransferase (diglucosyl) (rxn10273_c)
   UDP-glucose + Monoglucosyl-1,2 distearoylglycerol => UDP + Diglucosyl-1,2 distearoylglycerol  (cytosol)

256. stearoyl-lipoteichoic acid synthesis (n=24), linked, unsubstituted (rxn10291_c), EC 2.7.8.12
   24 CDPglycerol + Diglucosyl-1,2 distearoylglycerol <=> 24 CMP + 24 H+ + Stearoyllipoteichoic acid (n=24), linked, unsubstituted  (cytosol)
   Genes: 1138822_._4_._peg_._945

257. stearoyl-lipoteichoic acid synthesis (n=24), linked, glucose substituted (rxn10300_c), EC 2.4.1.52
   24 UDP-glucose + Stearoyllipoteichoic acid (n=24), linked, unsubstituted <=> 24 UDP + Stearoyllipoteichoic acid (n=24), linked, glucose substituted  (cytosol)
   Genes: 1138822_._4_._peg_._206

258. stearoyl-lipoteichoic acid synthesis (n=24), linked, N-acetylglucosamine substituted (rxn10309_c), EC 2.7.8.-
   24 UDP-N-acetylglucosamine + Stearoyllipoteichoic acid (n=24), linked, unsubstituted => 24 UDP + Stearoyllipoteichoic acid (n=24), linked, N-acetyl-D-glucosamine  (cytosol)

259. stearoyl-lipoteichoic acid synthesis (n=24), unlinked, D-alanine substituted (rxn10318_c)
   24 ATP + 24 D-Alanine + Stearoyllipoteichoic acid (n=24), linked, unsubstituted => 24 PPi + 24 AMP + 48 H+ + Stearoyllipoteichoic acid (n=24), linked, D-alanine substituted  (cytosol)

260. Adenosine 3',5'-bisphosphate 3'-phosphohydrolase (rxn00137_c), EC 3.1.3.7
   H2O + Adenosine 3-5-bisphosphate => Phosphate + AMP  (cytosol)

261. cob(II)yrinic acid a,c-diamide reductase (rxn10482_c)
   NAD + H+ + 2 Cob(I)yrinate diamide => NADH + 2 Cob(II)yrinate diamide  (cytosol)

262. Lysophospholipase L2 (2-acylglycerophosphoethanolamine, n-C18:0) (rxn08843_c), EC 3.1.1.5
   H+ + Glycerophosphoethanolamine + ocdca => H2O + 2-Acyl-sn-glycero-3-phosphoethanolamine (n-C18:0)  (cytosol)

263. Phospholipase A1 (phosphatidylethanolamine, n-C18:0) (periplasm) (rxn09135_c), EC 3.1.1.32
   H+ + ocdca + 2-Acyl-sn-glycero-3-phosphoethanolamine (n-C18:0) => H2O + phosphatidylethanolamine dioctadecanoyl  (cytosol)

264. Lysophospholipase L2 (2-acylglycerophosphoglycerol, n-C18:0) (rxn08850_c), EC 3.1.1.5
   H+ + ocdca + Glycerophosphoglycerol => H2O + 2-Acyl-sn-glycero-3-phosphoglycerol octadecanoyl  (cytosol)

265. Phospholipase A1 (phosphatidylglycerol, n-C18:0) (periplasm) (rxn09142_c), EC 3.1.1.32
   H+ + ocdca + 2-Acyl-sn-glycero-3-phosphoglycerol octadecanoyl => H2O + Phosphatidylglycerol dioctadecanoyl  (cytosol)

266. stearoyl-cardiolipin synthase (rxn10336_c)
   2 Phosphatidylglycerol dioctadecanoyl => Glycerol + Stearoylcardiolipin (B. subtilis)  (cytosol)

267. phospho-L-threonine phosphatase (periplasmic) (rxn09212_c)
   H2O + L-Threonine phosphate => Phosphate + L-Threonine  (cytosol)

268. anteisoheptadecanoyl-UDP-glucosyltransferase (monoglucosyl) (rxn10284_c)
   UDP-glucose + 1,2-Dianteisoheptadecanoyl-sn-glycerol => UDP + Monoglucosyl-1,2 dianteisoheptadecanoylglycerol  (cytosol)

269. anteisoheptadecanoyl-UDP-glucosyltransferase (diglucosyl) (rxn10275_c)
   UDP-glucose + Monoglucosyl-1,2 dianteisoheptadecanoylglycerol => UDP + Diglucosyl-1,2 dianteisoheptadecanoylglycerol  (cytosol)

270. anteisoheptadecanoyl-lipoteichoic acid synthesis (n=24), linked, unsubstituted (rxn10293_c), EC 2.7.8.12
   24 CDPglycerol + Diglucosyl-1,2 dianteisoheptadecanoylglycerol <=> 24 CMP + 24 H+ + Anteisoheptadecanoyllipoteichoic acid (n=24), linked, unsubstituted  (cytosol)
   Genes: 1138822_._4_._peg_._945

271. anteisoheptadecanoyl-lipoteichoic acid synthesis (n=24), linked, glucose substituted (rxn10302_c), EC 2.4.1.52
   24 UDP-glucose + Anteisoheptadecanoyllipoteichoic acid (n=24), linked, unsubstituted <=> 24 UDP + Anteisoheptadecanoyllipoteichoic acid (n=24), linked, glucose substituted  (cytosol)
   Genes: 1138822_._4_._peg_._206

272. anteisoheptadecanoyl-lipoteichoic acid synthesis (n=24), linked, N-acetylglucosamine substituted (rxn10311_c), EC 2.7.8.-
   24 UDP-N-acetylglucosamine + Anteisoheptadecanoyllipoteichoic acid (n=24), linked, unsubstituted => 24 UDP + Anteisoheptadecanoyllipoteichoic acid (n=24), linked, N-acetyl-D-glucosamine  (cytosol)

273. anteisoheptadecanoyl-lipoteichoic acid synthesis (n=24), unlinked, D-alanine substituted (rxn10320_c)
   24 ATP + 24 D-Alanine + Anteisoheptadecanoyllipoteichoic acid (n=24), linked, unsubstituted => 24 PPi + 24 AMP + 48 H+ + Anteisoheptadecanoyllipoteichoic acid (n=24), linked, D-alanine substituted  (cytosol)

274. 2-octaprenylphenol hydroxylase (rxn12225_c)
   O2 + 2 2-Octaprenylphenol => 2 2-Octaprenyl-6-hydroxyphenol  (cytosol)

275. 2-octaprenyl-6-methoxyphenol hydroxylase (rxn12224_c)
   O2 + 2-Octaprenyl-6-methoxyphenol => H2O + 2-Octaprenyl-6-methoxy-1,4-benzoquinone  (cytosol)

276. Methyltransferase (rxn11944_c), EC 2.1.1.-
   S-Adenosyl-L-methionine + Tetrahydropteroyltri-L-glutamate => S-Adenosyl-homocysteine + H+ + 5-Methyltetrahydropteroyltri-L-glutamate  (cytosol)
   Genes: 1138822_._4_._peg_._516

277. S-Adenosyl-L-methionine:unsaturated-phospholipid methyltransferase (methenylating) (rxn06372_c), EC 2.1.1.16
   S-Adenosyl-L-methionine + Phospholipid olefinic fatty acid <=> S-Adenosyl-homocysteine + H+ + Phospholipid methylene fatty acid  (cytosol)
   Genes: 1138822_._4_._peg_._1788

278. precorrin-5 C1-methyltransferase (rxn04049_c), EC 2.1.1.-
   S-Adenosyl-homocysteine + H+ + Acetaldehyde + Cobalt-precorrin 6 => H2O + S-Adenosyl-L-methionine + Cobalt-precorrin 5  (cytosol)

279. precorrin-6Y C5,15-methyltransferase (decarboxylating) (rxn04051_c), EC 2.1.1.132
   CO2 + 2 S-Adenosyl-homocysteine + H+ + Cobalt-precorrin 8 => 2 S-Adenosyl-L-methionine + Cobalt-precorrin 6B  (cytosol)

280. S-adenosylmethione:2-demthylmenaquinone methyltransferase (menaquinone 7) (rxn13661_c)
   S-Adenosyl-homocysteine + H+ + Menaquinone 7 => S-Adenosyl-L-methionine + 2dmmq7  (cytosol)

281. 1,4-dihydroxy-2-naphthoate octaprenyltransferase (rxn05267_c)
   NADH + CO2 + PPi + H+ + 2dmmq7 => NAD + 1-4-Dihydroxy-2-naphthoate + all-trans-Heptaprenyl diphosphate  (cytosol)

282. Cobalt-precorrin-2 C(20)-methyltransferase (rxn04046_c), EC 2.1.1.151
   S-Adenosyl-homocysteine + Cobalt-precorrin 3 => S-Adenosyl-L-methionine + 2 H+ + Cobalt-precorrin 2  (cytosol)

283. biotin-carboxyl-carrier-protein:carbon-dioxide ligase (ADP-forming) (rxn06672_c), EC 6.3.4.14
   ATP + H2CO3 + Holo-[carboxylase] <=> ADP + Phosphate + H+ + Carboxybiotin-carboxyl-carrier protein  (cytosol)
   Genes: (1138822_._4_._peg_._1781 or 1138822_._4_._peg_._368) and (1138822_._4_._peg_._1783 or 1138822_._4_._peg_._369)

284. Acetyl-CoA:carbon-dioxide ligase (ADP-forming) (rxn06673_c), EC 6.4.1.2
   Acetyl-CoA + Carboxybiotin-carboxyl-carrier protein => Malonyl-CoA + Holo-[carboxylase]  (cytosol)
   Genes: 1138822_._4_._peg_._1784 and 1138822_._4_._peg_._1785